Biosynthesis of various plant secondary metabolites - Bradyrhizobium sp. 62B
KEGG pathway bray00999
Organism: Bradyrhizobium sp. 62B (Prokaryotes > Bacteria > Alphaproteobacteria > Bradyrhizobium)
The steps and any description are KEGG's general ones. This genome's genes are matched to them by orthology.
Only part of this genome's gene assignments is listed here.
Class: Metabolism > Biosynthesis of other secondary metabolites

Reactions:
- L-Methionine => S-Adenosyl-L-methionine. Orthophosphate + Diphosphate + S-Adenosyl-L-methionine <=> ATP + L-Methionine + H2O (R00177, EC 2.5.1.6). Catalysed by S-adenosylmethionine synthetase: metK (ML401_22920).
